Pathway: Steroid degradation - Variovorax sp. 38R
KEGG pathway vav00984
Organism: Variovorax sp. 38R (Prokaryotes > Bacteria > Betaproteobacteria > Variovorax)
Derived from the reference map by orthology, which does not show that the pathway is active here.
Only part of this genome's gene assignments is listed here.
Class: Metabolism > Xenobiotics biodegradation and metabolism

Reactions
* (2E)-3-[(3aS,4S,5R,7aS)-5-Hydroxy-7a-methyl-1-oxooctahydro-1H-inden-4-yl]prop-2-enoyl-CoA => 3-[(3aS,4S,5R,7aS)-5-Hydroxy-7a-methyl-1-oxooctahydro-1H-inden-4-yl]-3-hydroxypropanoyl-CoA. (2E)-3-[(3aS,4S,5R,7aS)-5-Hydroxy-7a-methyl-1-oxooctahydro-1H-inden-4-yl]prop-2-enoyl-CoA + H2O <=> 3-[(3aS,4S,5R,7aS)-5-Hydroxy-7a-methyl-1-oxooctahydro-1H-inden-4-yl]-3-hydroxypropanoyl-CoA (R13477, EC 4.2.1.-). Catalysed by enoyl-CoA hydratase: IG196_25695.
* 2-Hydroxy-cis-hex-2,4-dienoate => 4-Hydroxy-2-oxohexanoic acid. 2-Hydroxy-cis-hex-2,4-dienoate + H2O <=> 4-Hydroxy-2-oxohexanoic acid (R05864, EC 4.2.1.132). Catalysed by 2-oxopent-4-enoate/cis-2-oxohex-4-enoate hydratase: dmpE (IG196_08130).
* 4-Hydroxy-2-oxohexanoic acid => Pyruvate + Propanal. Propanal + Pyruvate <=> 4-Hydroxy-2-oxohexanoic acid (R05298, EC 4.1.3.43). Catalysed by 4-hydroxy-2-oxovalerate/4-hydroxy-2-oxohexanoate aldolase: dmpG (IG196_08140).
